A KEGG organism pathway
Organism: Bradyrhizobium huanghuaihaiense CB3035
The steps and any description are KEGG's general ones. This genome's genes are matched to them by orthology.
Only part of this genome's gene assignments is listed here.

## Reaction sequence 1 (genes listed for only part of it)
1. Oxaloacetate + Acetyl-CoA => Citrate. Reaction R00351.
2. Citrate => Isocitrate. Reaction R01325 then R01900 or R01324.
3. Isocitrate => 2-Oxoglutarate. Isocitrate + NADP+ <=> Oxalosuccinate + NADPH + H+ (R01899, EC 1.1.1.42). Catalysed by isocitrate dehydrogenase: N2603_16415. Then: Oxalosuccinate <=> 2-Oxoglutarate + CO2 (R00268, EC 1.1.1.42). Catalysed by isocitrate dehydrogenase: N2603_16415. Alternatively: Isocitrate + NADP+ <=> 2-Oxoglutarate + CO2 + NADPH + H+ (R00267, EC 1.1.1.42). Catalysed by isocitrate dehydrogenase: N2603_16415.

## Further reactions
* Pyruvate => (S)-2-Acetolactate. (S)-2-Acetolactate + CO2 <=> 2 Pyruvate (R00226, EC 2.2.1.6). Catalysed by acetolactate synthase I/III small subunit: ilvN (N2603_12890).
* 2-Oxobutanoate => (S)-2-Aceto-2-hydroxybutanoate. Pyruvate + 2-Oxobutanoate <=> (S)-2-Aceto-2-hydroxybutanoate + CO2 (R08648, EC 2.2.1.6). Catalysed by acetolactate synthase I/III small subunit: ilvN.
* N-Acetyl-L-glutamate => N-Acetyl-L-glutamate 5-phosphate. ATP + N-Acetyl-L-glutamate <=> ADP + N-Acetyl-L-glutamate 5-phosphate (R02649, EC 2.7.2.8). Catalysed by acetylglutamate kinase: argB (N2603_42045).
* N-Acetyl-L-glutamate 5-phosphate => N-Acetyl-L-glutamate 5-semialdehyde. N-Acetyl-L-glutamate 5-semialdehyde + Orthophosphate + NADP+ <=> N-Acetyl-L-glutamate 5-phosphate + NADPH + H+ (R03443, EC 1.2.1.38). Catalysed by N-acetyl-gamma-glutamyl-phosphate reductase: argC (N2603_23995).
* (R)-2-Methylmalate => 2-Methylmaleate. (R)-2-Methylmalate <=> 2-Methylmaleate + H2O (R03896, EC 4.2.1.35). Catalysed by 3-isopropylmalate/(R)-2-methylmalate dehydratase small subunit: leuD (N2603_01720).
* 2-Methylmaleate => D-erythro-3-Methylmalate. 2-Methylmaleate + H2O <=> D-erythro-3-Methylmalate (R03898, EC 4.2.1.35). Catalysed by 3-isopropylmalate/(R)-2-methylmalate dehydratase small subunit: leuD.
* alpha-Isopropylmalate => 2-Isopropylmaleate. alpha-Isopropylmalate <=> 2-Isopropylmaleate + H2O (R03968, EC 4.2.1.33). Catalysed by 3-isopropylmalate/(R)-2-methylmalate dehydratase small subunit: leuD.
* 2-Isopropylmaleate => (2R,3S)-3-Isopropylmalate. (2R,3S)-3-Isopropylmalate <=> 2-Isopropylmaleate + H2O (R04001, EC 4.2.1.33). Catalysed by 3-isopropylmalate/(R)-2-methylmalate dehydratase small subunit: leuD.
* 4-Phospho-L-aspartate => L-Aspartate 4-semialdehyde. L-Aspartate 4-semialdehyde + Orthophosphate + NADP+ <=> 4-Phospho-L-aspartate + NADPH + H+ (R02291, EC 1.2.1.11). Catalysed by aspartate-semialdehyde dehydrogenase: N2603_01680.
* 2-Oxoglutarate => Succinyl-CoA. 2-Oxoglutarate + CoA + NAD+ <=> Succinyl-CoA + CO2 + NADH + H+ (R08549, EC 1.2.1.105). Catalysed by dihydrolipoyl dehydrogenase: lpdA (N2603_01945), lpdA (N2603_13645), lpdA (N2603_21530); 2-oxoglutarate dehydrogenase E2 component (dihydrolipoamide succinyltransferase): odhB (N2603_01935).
* 2-Oxoadipate => Glutaryl-CoA. 2-Oxoadipate + CoA + NAD+ <=> Glutaryl-CoA + CO2 + NADH + H+ (R01933, EC 1.2.1.-). Catalysed by dihydrolipoyl dehydrogenase: lpdA; 2-oxoglutarate dehydrogenase E2 component (dihydrolipoamide succinyltransferase): odhB.
* Pyruvate => Acetyl-CoA. Pyruvate + CoA + NAD+ <=> Acetyl-CoA + CO2 + NADH + H+ (R00209, EC 1.2.1.104). Catalysed by dihydrolipoyl dehydrogenase: lpdA.
* 3-Methyl-2-oxobutanoic acid => 2-Methylpropanoyl-CoA. 3-Methyl-2-oxobutanoic acid + CoA + NAD+ <=> 2-Methylpropanoyl-CoA + CO2 + NADH + H+ (R01210, EC 1.2.1.25). Catalysed by dihydrolipoyl dehydrogenase: lpdA.
* (S)-3-Methyl-2-oxopentanoic acid => (S)-2-Methylbutanoyl-CoA. (S)-3-Methyl-2-oxopentanoic acid + CoA + NAD+ <=> (S)-2-Methylbutanoyl-CoA + CO2 + NADH + H+ (R03171, EC 1.2.1.25). Catalysed by dihydrolipoyl dehydrogenase: lpdA.
* alpha-Isopropylmalate => (2R,3S)-3-Isopropylmalate. (2R,3S)-3-Isopropylmalate <=> alpha-Isopropylmalate (R10170, EC 4.2.1.33). Catalysed by 3-isopropylmalate/(R)-2-methylmalate dehydratase small subunit: leuD.
* 4-Methyl-2-oxopentanoate => 3-Methylbutanoyl-CoA. 4-Methyl-2-oxopentanoate + CoA + NAD+ <=> 3-Methylbutanoyl-CoA + CO2 + NADH + H+ (R01651, EC 1.2.1.25). Catalysed by dihydrolipoyl dehydrogenase: lpdA.
* L-Alanine <=> Pyruvate. L-Alanine + Glyoxylate <=> Pyruvate + Glycine (R00369, EC 2.6.1.44). Catalysed by alanine-glyoxylate transaminase / serine-glyoxylate transaminase / serine-pyruvate transaminase: N2603_02310.

Name of this pathway: 2-Oxocarboxylic acid metabolism - Bradyrhizobium huanghuaihaiense CB3035
KEGG pathway bhua01210
Class: Pathway map

## Modules complete in this genome
* Citrate cycle, first carbon oxidation, oxaloacetate => 2-oxoglutarate (M00010)
* Citrate cycle, second carbon oxidation, 2-oxoglutarate => oxaloacetate (M00011)
